One subsystem of filtered-Reactions.tbl (DriesClose/Validation-PaRMMoSaHN), a genome-scale metabolic model of an organism or community that the file does not name: 3 reactions and 1 gene.

1. UDPglucose 4-epimerase, EC 5.1.3.2
   UDP-glucose <-> UDP-galactose  (cytosol)
   Genes: BPNJPA_06385
   MetaNetX MNXR105057

2. UDP-N-acetyl-D-glucosamine 4-epimerase, EC 5.1.3.2
   UDP-N-acetylglucosamine <-> UDP-N-acetyl-D-galactosamine  (cytosol)
   Genes: BPNJPA_06385
   KEGG R00418; MetaNetX MNXR105027

3. dTDPglucose 4-epimerase, EC 5.1.3.2
   dTDPglucose <-> dTDP-galactose  (cytosol)
   Genes: BPNJPA_06385
   KEGG R02984; MetaNetX MNXR107867

Subsystem: mycolyl-arabinogalactan-peptidoglycan complex biosynthesis